agita_genomic (mishakula-group/Dechloromonas_agitata_GSM): tunicamycin biosynthesis
Organism: an organism or community that the file does not name
27 reactions and 4 genes.

- H2O-c0 + NAD-c0 => 2 H+-c0 + AMP-c0 + Nicotinamide ribonucleotide-c0 in the cytosol. NAD+ phosphohydrolase (EC 3.6.1.9, 3.6.1.12, 3.6.1.65), encoded by NZ_KI912532_1_2679680_2680441 or NZ_KI912532_1_3502391_3501948 or NZ_KI912532_1_676148_675546. KEGG R00103; MetaNetX MNXR101861.
- H2O-c0 + AMP-c0 => Phosphate-c0 + Adenosine-c0 in the cytosol. Adenosine 5'-monophosphate phosphohydrolase (EC 3.1.3.5), encoded by NZ_KI912532_1_2383182_2383916. KEGG R00183; MetaNetX MNXR102037.
- H2O-c0 + Nicotinamide ribonucleotide-c0 => Phosphate-c0 + N-Ribosylnicotinamide-c0 in the cytosol. Nicotinamide ribonucleotide phosphohydrolase (EC 3.1.3.5), encoded by NZ_KI912532_1_2383182_2383916. KEGG R02323; MetaNetX MNXR101970.
- H2O-c0 + FAD-c0 => 2 H+-c0 + AMP-c0 + FMN-c0 in the cytosol. FAD nucleotidohydrolase (EC 3.6.1.9, 3.6.1.12, 3.6.1.65), encoded by NZ_KI912532_1_3502391_3501948 or NZ_KI912532_1_676148_675546. KEGG R00160; MetaNetX MNXR99209.
- H2O-c0 + UDP-glucose-c0 => 2 H+-c0 + UMP-c0 + Glucose-1-phosphate-c0 in the cytosol. UDP-glucose glucophosphohydrolase (EC 3.6.1.9, 3.6.1.12, 3.6.1.65), encoded by NZ_KI912532_1_3502391_3501948 or NZ_KI912532_1_676148_675546. MetaNetX MNXR105070.
- H2O-c0 + UMP-c0 => Phosphate-c0 + Uridine-c0 in the cytosol. Uridine 5'-monophosphate phosphohydrolase (EC 3.1.3.5), encoded by NZ_KI912532_1_2383182_2383916. KEGG R00963; MetaNetX MNXR102032.
- H2O-c0 + GTP-c0 => PPi-c0 + 2 H+-c0 + GMP-c0 in the cytosol. GTP diphosphohydrolase (diphosphate-forming) (EC 3.6.1.9, 3.6.1.12, 3.6.1.65), encoded by NZ_KI912532_1_3502391_3501948 or NZ_KI912532_1_676148_675546. KEGG R00426; MetaNetX MNXR102052.
- H2O-c0 + GMP-c0 => Phosphate-c0 + Guanosine-c0 in the cytosol. Guanosine 5'-monophosphate phosphohydrolase (EC 3.1.3.5), encoded by NZ_KI912532_1_2383182_2383916. KEGG R01227; MetaNetX MNXR100381.
- H2O-c0 + 3-phosphoadenylylsulfate-c0 => 2 H+-c0 + Adenosine 3-5-bisphosphate-c0 + Sulfate-c0 in the cytosol. 3'-phosphoadenylyl-sulfate sulfohydrolase (EC 3.6.1.9, 3.6.1.12, 3.6.1.65), encoded by NZ_KI912532_1_3502391_3501948 or NZ_KI912532_1_676148_675546. KEGG R00507; MetaNetX MNXR102378.
- H2O-c0 + CMP-c0 => Phosphate-c0 + Cytidine-c0 in the cytosol. Cytidine-5'-monophosphate phosphohydrolase (EC 3.1.3.5), encoded by NZ_KI912532_1_2383182_2383916. KEGG R00511; MetaNetX MNXR102034.
- H2O-c0 + UTP-c0 => PPi-c0 + 2 H+-c0 + UMP-c0 in the cytosol. Uridine triphosphate pyrophosphohydrolase (EC 3.6.1.9, 3.6.1.12, 3.6.1.65), encoded by NZ_KI912532_1_3502391_3501948 or NZ_KI912532_1_676148_675546. KEGG R00662; MetaNetX MNXR102055.
- H2O-c0 + ITP-c0 => PPi-c0 + 2 H+-c0 + IMP-c0 in the cytosol. Inosine 5'-triphosphate pyrophosphohydrolase (EC 3.6.1.9, 3.6.1.12, 3.6.1.65), encoded by NZ_KI912532_1_3502391_3501948 or NZ_KI912532_1_676148_675546. KEGG R00720; MetaNetX MNXR102056.
- H2O-c0 + IMP-c0 => Phosphate-c0 + Inosine-c0 in the cytosol. Inosine 5'-monophosphate phosphohydrolase (EC 3.1.3.5), encoded by NZ_KI912532_1_2383182_2383916. KEGG R01126; MetaNetX MNXR102030.
- H2O-c0 + dTMP-c0 => Phosphate-c0 + Thymidine-c0 in the cytosol. Thymidylate 5'-phosphohydrolase (EC 3.1.3.5), encoded by NZ_KI912532_1_2383182_2383916. KEGG R01569; MetaNetX MNXR102035.
- H2O-c0 + dGTP-c0 => PPi-c0 + 2 H+-c0 + dGMP-c0 in the cytosol. 2'-Deoxyguanosine 5'-triphosphate diphosphohydrolase (EC 3.6.1.9, 3.6.1.12, 3.6.1.65), encoded by NZ_KI912532_1_3502391_3501948 or NZ_KI912532_1_676148_675546. KEGG R01855; MetaNetX MNXR102049.
- H2O-c0 + dGMP-c0 => Phosphate-c0 + Deoxyguanosine-c0 in the cytosol. 2'-Deoxyguanosine 5'-monophosphate phosphohydrolase (EC 3.1.3.5), encoded by NZ_KI912532_1_2383182_2383916. KEGG R01968; MetaNetX MNXR102038.
- H2O-c0 + dAMP-c0 => Phosphate-c0 + Deoxyadenosine-c0 in the cytosol. 2'-Deoxyadenosine 5'-monophosphate phosphohydrolase (EC 3.1.3.5), encoded by NZ_KI912532_1_2383182_2383916. KEGG R02088; MetaNetX MNXR102036.
- H2O-c0 + dUTP-c0 => PPi-c0 + 2 H+-c0 + dUMP-c0 in the cytosol. dUTP nucleotidohydrolase (EC 3.6.1.9, 3.6.1.12, 3.6.1.65), encoded by NZ_KI912532_1_3502391_3501948 or NZ_KI912532_1_676148_675546. KEGG R02100; MetaNetX MNXR97822.
- H2O-c0 + dUMP-c0 => Phosphate-c0 + Deoxyuridine-c0 in the cytosol. 2'-Deoxyuridine 5'-monophosphate phosphohydrolase (EC 3.1.3.5), encoded by NZ_KI912532_1_2383182_2383916. KEGG R02102; MetaNetX MNXR102028.
- H2O-c0 + XTP-c0 => PPi-c0 + 2 H+-c0 + XMP-c0 in the cytosol. XTP pyrophosphohydrolase (EC 3.6.1.9, 3.6.1.12, 3.6.1.65), encoded by NZ_KI912532_1_3502391_3501948 or NZ_KI912532_1_676148_675546. KEGG R02720; MetaNetX MNXR102051.
- H2O-c0 + XMP-c0 => Phosphate-c0 + Xanthosine-c0 in the cytosol. Xanthosine 5'-phosphate phosphohydrolase (EC 3.1.3.5), encoded by NZ_KI912532_1_2383182_2383916. KEGG R02719; MetaNetX MNXR102029.
- H2O-c0 + Deamido-NAD-c0 => 2 H+-c0 + AMP-c0 + Nicotinate ribonucleotide-c0 in the cytosol. Deamino-NAD+ nucleotidohydrolase (EC 3.6.1.9, 3.6.1.12, 3.6.1.65), encoded by NZ_KI912532_1_2679680_2680441 or NZ_KI912532_1_3502391_3501948 or NZ_KI912532_1_676148_675546. KEGG R03004; MetaNetX MNXR97624.
- H2O-c0 + Nicotinate ribonucleotide-c0 => Phosphate-c0 + Nicotinate D-ribonucleoside-c0 in the cytosol. Nicotinate D-ribonucleotide phosphohydrolase (EC 3.1.3.5), encoded by NZ_KI912532_1_2383182_2383916. KEGG R03346; MetaNetX MNXR102027.
- H2O-c0 + Dephospho-CoA-c0 => 2 H+-c0 + AMP-c0 + Phosphopantetheine-c0 in the cytosol. Dephospho-CoA nucleotidohydrolase (EC 3.6.1.9, 3.6.1.12, 3.6.1.65), encoded by NZ_KI912532_1_3502391_3501948 or NZ_KI912532_1_676148_675546. KEGG R03036; MetaNetX MNXR97763.
- H2O-c0 + dITP-c0 => PPi-c0 + 2 H+-c0 + dIMP-c0 in the cytosol. 2'-Deoxyinosine-5'-triphosphate pyrophosphohydrolase (EC 3.6.1.9, 3.6.1.12, 3.6.1.65), encoded by NZ_KI912532_1_3502391_3501948 or NZ_KI912532_1_676148_675546. KEGG R03531; MetaNetX MNXR102050.
- H2O-c0 + dIMP-c0 => Phosphate-c0 + Deoxyinosine-c0 in the cytosol. 5'-nucleotidase (dIMP) (EC 3.1.3.5), encoded by NZ_KI912532_1_2383182_2383916.
- H2O-c0 + 6-Thioinosine-5'-triphosphate => PPi-c0 + H+-c0 + 6-Thioinosine 5'-monophosphate-c0 in the cytosol. inosine triphosphate pyrophosphatase (EC 3.6.1.9, 3.6.1.12, 3.6.1.65), encoded by NZ_KI912532_1_3502391_3501948 or NZ_KI912532_1_676148_675546. KEGG R08243; MetaNetX MNXR111800.